PlantCoreMetabolism v1.3.0 (Toepfer-Lab/cobramod): homoserinebiosynthesis
Organism: an organism or community that the file does not name
4 reactions.

1. ASPARTATEKIN-RXN:Aspartate kinase, EC 2.7.2.4
   0.9 ATP + 0.1 H+ + L-ASPARTATE + 0.1 aATP => L-BETA-ASPARTYL-P + 0.2 aADP + 0.8 ADP  (plastid)

2. ASPARTATE-SEMIALDEHYDE-DEHYDROGENASE-RXN:Aspartate-semialdehyde dehydrogenase, EC 1.2.1.11
   L-BETA-ASPARTYL-P + H+ + NADPH => L-ASPARTATE-SEMIALDEHYDE + Pi + NADP  (plastid)

3. HOMOSERDEHYDROG-RXN:Homoserine dehydrogenase, EC 1.1.1.3
   H+ + L-ASPARTATE-SEMIALDEHYDE + NADPH => HOMO-SER + NADP  (plastid)

4. HOMOSERDEHYDROG-RXN:Homoserine dehydrogenase, EC 1.1.1.3
   NADH + H+ + L-ASPARTATE-SEMIALDEHYDE => HOMO-SER + NAD  (plastid)